Pathway: Benzoate degradation - Cupriavidus sp. P-10
KEGG pathway cupp00362
Organism: Cupriavidus sp. P-10 (Prokaryotes > Bacteria > Betaproteobacteria > Cupriavidus)
Derived from the reference map by orthology, which does not show that the pathway is active here.
Only part of this genome's gene assignments is listed here.
Class: Metabolism > Xenobiotics biodegradation and metabolism

Catechol ortho-cleavage, catechol => 3-oxoadipate (module M00568, complete in this genome):
Step 1: Catechol => cis,cis-Muconate. Catechol + Oxygen <=> cis,cis-Muconate (R00817, EC 1.13.11.1). Catalysed by catechol 1,2-dioxygenase: catA (CTP10_R72270).
Step 2: cis,cis-Muconate <=> (S)-5-Oxo-2,5-dihydrofuran-2-acetate. Reaction R06989.
Step 3: (S)-5-Oxo-2,5-dihydrofuran-2-acetate <=> 2-Oxo-2,3-dihydrofuran-5-acetate (R06990, EC 5.3.3.4). Catalysed by muconolactone D-isomerase: catC (CTP10_R18950), catC (CTP10_R72310), catC (CTP10_R72390).
Step 4: 2-Oxo-2,3-dihydrofuran-5-acetate => 3-Oxoadipate. 2-Oxo-2,3-dihydrofuran-5-acetate + H2O <=> 3-Oxoadipate (R02991, EC 3.1.1.24). Catalysed by 3-oxoadipate enol-lactonase / 4-carboxymuconolactone decarboxylase: pcaD (CTP10_R56980).

Benzoate degradation, cyclohexanecarboxylic acid =>pimeloyl-CoA (module M00540, partly present):
Step 1: Cyclohexane-1-carboxylate => Cyclohexane-1-carbonyl-CoA. Cyclohexane-1-carboxylate + CoA + ATP <=> Cyclohexane-1-carbonyl-CoA + AMP + Diphosphate (R05620, EC 6.2.1.-). Catalysed by cyclohexanecarboxylate-CoA ligase: aliA (CTP10_R51690).
Step 2: Cyclohexane-1-carbonyl-CoA => Cyclohex-1-ene-1-carbonyl-CoA. Cyclohexane-1-carbonyl-CoA + Acceptor <=> Cyclohex-1-ene-1-carbonyl-CoA + Reduced acceptor (R05619, EC 1.3.-.-). Catalysed by cyclohexanecarboxyl-CoA dehydrogenase: aliB (CTP10_R51700).
Step 3: Cyclohex-1-ene-1-carbonyl-CoA => 2-Hydroxycyclohexane-1-carbonyl-CoA. Reaction R05600.
Step 4: 2-Hydroxycyclohexane-1-carbonyl-CoA => 2-Oxocyclohexane-1-carbonyl-CoA. 2-Hydroxycyclohexane-1-carbonyl-CoA + NAD+ <=> 2-Oxocyclohexane-1-carbonyl-CoA + NADH + H+ (R05582, EC 1.1.1.-). Catalysed by 2-hydroxycyclohexanecarboxyl-CoA dehydrogenase: CTP10_R73690.
Step 5: 2-Oxocyclohexane-1-carbonyl-CoA => Pimeloyl-CoA. 2-Oxocyclohexane-1-carbonyl-CoA + H2O <=> Pimeloyl-CoA (R05592, EC 3.1.2.-). Catalysed by 2-ketocyclohexanecarboxyl-CoA hydrolase: badI (CTP10_R51710), badI (CTP10_R52940), badI (CTP10_R77750).

Further reactions:
* Cyclohexane-1-carboxylate => trans-4-Hydroxycyclohexanecarboxylate. Cyclohexane-1-carboxylate + 2 Reduced ferredoxin + Oxygen + 2 H+ <=> trans-4-Hydroxycyclohexanecarboxylate + 2 Oxidized ferredoxin + H2O (R13327, EC 1.14.15.40). Catalysed by 3-phenylpropionate/trans-cinnamate dioxygenase ferredoxin reductase component: CTP10_R58150.
* Catechol => 2-Hydroxymuconate semialdehyde. Catechol + Oxygen <=> 2-Hydroxymuconate semialdehyde (R00816, EC 1.13.11.2). Catalysed by catechol 2,3-dioxygenase: CTP10_R37940.
* 2-Hydroxy-2,4-pentadienoate => 4-Hydroxy-2-oxopentanoate. 2-Hydroxy-2,4-pentadienoate + H2O <=> 4-Hydroxy-2-oxopentanoate (R02601, EC 4.2.1.80). Catalysed by 2-oxopent-4-enoate/cis-2-oxohex-4-enoate hydratase: dmpE (CTP10_R37960), dmpE (CTP10_R38470).
* 4-Hydroxy-2-oxopentanoate => Acetaldehyde + Pyruvate. Acetaldehyde + Pyruvate <=> 4-Hydroxy-2-oxopentanoate (R00750, EC 4.1.3.39). Catalysed by 4-hydroxy 2-oxovalerate aldolase: dmpG (CTP10_R37520), dmpG (CTP10_R38000), dmpG (CTP10_R70480); 4-hydroxy-2-oxovalerate/4-hydroxy-2-oxohexanoate aldolase: dmpG (CTP10_R38450).
* Acetaldehyde <=> Acetyl-CoA. Acetaldehyde + CoA + NAD+ <=> Acetyl-CoA + NADH + H+ (R00228, EC 1.2.1.10). Catalysed by acetaldehyde dehydrogenase: CTP10_R37990; acetaldehyde/propanal dehydrogenase: CTP10_R38460.
* 2-Maleylacetate => 3-Oxoadipate. 3-Oxoadipate + NAD+ <=> 2-Maleylacetate + NADH + H+ (R02988, EC 1.3.1.32). Catalysed by maleylacetate reductase: CTP10_R70710, CTP10_R71990.
* 3-Oxoadipyl-CoA => Succinyl-CoA + Acetyl-CoA. Succinyl-CoA + Acetyl-CoA <=> CoA + 3-Oxoadipyl-CoA (R00829, EC 2.3.1.174). Catalysed by 3-oxoadipyl-CoA thiolase: pcaF (CTP10_R36140), pcaF (CTP10_R77970).
* 2-Maleylacetate => 3-Oxoadipate. 3-Oxoadipate + NADP+ <=> 2-Maleylacetate + NADPH + H+ (R02989, EC 1.3.1.32). Catalysed by maleylacetate reductase: CTP10_R70710, CTP10_R71990.
* 3,4-Dihydroxybenzoate => 3-Carboxy-cis,cis-muconate. 3,4-Dihydroxybenzoate + Oxygen <=> 3-Carboxy-cis,cis-muconate (R01631, EC 1.13.11.3). Catalysed by protocatechuate 3,4-dioxygenase, alpha subunit: pcaG (CTP10_R57000); protocatechuate 3,4-dioxygenase, beta subunit: pcaH (CTP10_R57010).
* 2-Carboxy-2,5-dihydro-5-oxofuran-2-acetate <=> 2-Oxo-2,3-dihydrofuran-5-acetate. 2-Carboxy-2,5-dihydro-5-oxofuran-2-acetate <=> 2-Oxo-2,3-dihydrofuran-5-acetate + CO2 (R03470, EC 4.1.1.44). Catalysed by 4-carboxymuconolactone decarboxylase: CTP10_R04860; 3-oxoadipate enol-lactonase / 4-carboxymuconolactone decarboxylase: pcaD.
* Parapyruvate => Pyruvate. Parapyruvate <=> 2 Pyruvate (R00008, EC 4.1.3.17). Catalysed by 4-hydroxy-4-methyl-2-oxoglutarate aldolase: CTP10_R73760.
* 4-Hydroxybenzoate <=> 3,4-Dihydroxybenzoate. 4-Hydroxybenzoate + Oxygen + NADPH + H+ <=> 3,4-Dihydroxybenzoate + NADP+ + H2O (R01298, EC 1.14.13.2). Catalysed by p-hydroxybenzoate 3-monooxygenase: pobA (CTP10_R56960).
* Benzoyl-CoA => 2,3-Epoxy-2,3-dihydrobenzoyl-CoA. Benzoyl-CoA + NADPH + H+ + Oxygen <=> 2,3-Epoxy-2,3-dihydrobenzoyl-CoA + NADP+ + H2O (R09555, EC 1.14.13.208). Catalysed by benzoyl-CoA 2,3-epoxidase subunit A: boxA (CTP10_R12240), boxA (CTP10_R54390); benzoyl-CoA 2,3-epoxidase subunit B: boxB (CTP10_R12250), boxB (CTP10_R54400).
* Acetoacetyl-CoA => Acetyl-CoA. 2 Acetyl-CoA <=> CoA + Acetoacetyl-CoA (R00238, EC 2.3.1.9). Catalysed by acetyl-CoA C-acetyltransferase: CTP10_R01160, CTP10_R12530, CTP10_R12580, CTP10_R15110, CTP10_R15580, CTP10_R37230, CTP10_R48210, CTP10_R49080, CTP10_R49090, CTP10_R49270, CTP10_R63110, bktB (CTP10_R80510).
* 4-Carboxy-4-hydroxy-2-oxoadipate <=> Oxaloacetate + Pyruvate (R00350, EC 4.1.3.17). Catalysed by 4-hydroxy-4-methyl-2-oxoglutarate aldolase: CTP10_R73760.
* 3-Sulfocatechol => 2-Hydroxymuconate. 3-Sulfocatechol + Oxygen + H2O <=> 2-Hydroxymuconate + Sulfite (R07795, EC 1.13.11.2). Catalysed by catechol 2,3-dioxygenase: CTP10_R37940.
* Benzoate => (1R,6S)-1,6-Dihydroxycyclohexa-2,4-diene-1-carboxylate. Benzoate + NADH + H+ + Oxygen <=> (1R,6S)-1,6-Dihydroxycyclohexa-2,4-diene-1-carboxylate + NAD+ (R05621, EC 1.14.12.10). Catalysed by benzoate/toluate 1,2-dioxygenase subunit beta: benB (CTP10_R72250).
* (1R,6S)-1,6-Dihydroxycyclohexa-2,4-diene-1-carboxylate => Catechol. (1R,6S)-1,6-Dihydroxycyclohexa-2,4-diene-1-carboxylate + NAD+ <=> Catechol + NADH + CO2 + H+ (R00813, EC 1.3.1.25). Catalysed by dihydroxycyclohexadiene carboxylate dehydrogenase: CTP10_R72230.
* Benzoate => (1R,6S)-1,6-Dihydroxycyclohexa-2,4-diene-1-carboxylate. Benzoate + NADPH + H+ + Oxygen <=> (1R,6S)-1,6-Dihydroxycyclohexa-2,4-diene-1-carboxylate + NADP+ (R05622, EC 1.14.12.10). Catalysed by benzoate/toluate 1,2-dioxygenase subunit beta: benB.

Modules complete in this genome:
* Benzoate degradation, benzoate => catechol / methylbenzoate => methylcatechol (M00551)
* Catechol ortho-cleavage, catechol => 3-oxoadipate (M00568)
